AGORA2 Escherichia coli MP021017 11: Peptide metabolism
Organism: Escherichia coli MP021017 11
18 reactions and 9 genes.

1. Hydrolysis of L-alanyl-L-aspartate, EC 3.4.11.23
   L-alanyl-L-aspartate + H2O <-> L-alanine + L-aspartate  (cytosol)
   Genes: ECMP02101711_RS21465 or ECMP02101711_RS00990 or ECMP02101711_RS10745 or ECMP02101711_RS18150 or ECMP02101711_RS20065 or ECMP02101711_RS18675 or (ECMP02101711_RS09975 or WP_000133591.1) or (ECMP02101711_RS18675 or ECMP02101711_RS22650)

2. Hydrolysis of L-alanyl-L-glutamine, EC 3.4.11.23
   L-alanyl-L-glutamine + H2O <-> L-alanine + L-glutamine  (cytosol)
   Genes: ECMP02101711_RS21465 or ECMP02101711_RS00990 or ECMP02101711_RS10745 or ECMP02101711_RS18150 or ECMP02101711_RS20065 or ECMP02101711_RS18675 or (WP_000133591.1 or ECMP02101711_RS09975) or (ECMP02101711_RS18675 or ECMP02101711_RS22650)

3. Hydrolysis of L-alanyl-L-glutamate, EC 3.4.11.23
   L-alanyl-L-glutamate + H2O <-> L-alanine + L-glutamate  (cytosol)
   Genes: ECMP02101711_RS21465 or ECMP02101711_RS00990 or ECMP02101711_RS10745 or ECMP02101711_RS18150 or ECMP02101711_RS20065 or ECMP02101711_RS18675 or (WP_000133591.1 or ECMP02101711_RS09975) or (ECMP02101711_RS18675 or ECMP02101711_RS22650)

4. Hydrolysis of L-alanylglycine, EC 3.4.11.23
   L-alanylglycine + H2O <-> L-alanine + Glycine  (cytosol)
   Genes: ECMP02101711_RS21465 or ECMP02101711_RS00990 or ECMP02101711_RS10745 or ECMP02101711_RS18150 or ECMP02101711_RS20065 or ECMP02101711_RS18675 or (ECMP02101711_RS09975 or WP_000133591.1) or (ECMP02101711_RS22650 or ECMP02101711_RS18675)

5. Hydrolysis of L-alanyl-L-histidine, EC 3.4.11.23
   L-alanyl-L-histidine + H2O <-> L-alanine + L-histidine  (cytosol)
   Genes: ECMP02101711_RS21465 or ECMP02101711_RS00990 or ECMP02101711_RS10745 or ECMP02101711_RS18150 or ECMP02101711_RS20065 or ECMP02101711_RS18675 or (WP_000133591.1 or ECMP02101711_RS09975) or (ECMP02101711_RS18675 or ECMP02101711_RS22650)

6. Hydrolysis of L-alanyl-L-leucine, EC 3.4.11.23
   L-alanyl-L-leucine + H2O <-> L-alanine + L-leucine  (cytosol)
   Genes: ECMP02101711_RS21465 or ECMP02101711_RS00990 or ECMP02101711_RS10745 or ECMP02101711_RS18150 or ECMP02101711_RS20065 or ECMP02101711_RS18675 or (WP_000133591.1 or ECMP02101711_RS09975) or (ECMP02101711_RS22650 or ECMP02101711_RS18675)

7. Hydrolysis of L-alanyl-L-threonine, EC 3.4.11.23
   L-alanyl-L-threonine + H2O <-> L-alanine + L-threonine  (cytosol)
   Genes: ECMP02101711_RS21465 or ECMP02101711_RS00990 or ECMP02101711_RS10745 or ECMP02101711_RS18150 or ECMP02101711_RS20065 or ECMP02101711_RS18675 or (WP_000133591.1 or ECMP02101711_RS09975) or (ECMP02101711_RS18675 or ECMP02101711_RS22650)

8. Hydrolysis of L-methionyl-L-alanine, EC 3.4.11.23
   H2O + L-methionyl-L-alanine <-> L-alanine + L-methionine  (cytosol)
   Genes: ECMP02101711_RS21465 or ECMP02101711_RS00990 or ECMP02101711_RS10745 or ECMP02101711_RS18150 or ECMP02101711_RS20065 or ECMP02101711_RS18675 or (ECMP02101711_RS09975 or WP_000133591.1) or (ECMP02101711_RS22650 or ECMP02101711_RS18675)

9. Hydrolysis of Glycyl-L-methionine, EC 3.4.11.23
   Glycyl-L-methionine + H2O <-> Glycine + L-methionine  (cytosol)
   Genes: ECMP02101711_RS21465 or ECMP02101711_RS00990 or ECMP02101711_RS10745 or ECMP02101711_RS18150 or ECMP02101711_RS20065 or ECMP02101711_RS18675 or (WP_000133591.1 or ECMP02101711_RS09975) or (ECMP02101711_RS18675 or ECMP02101711_RS22650)

10. Hydrolysis of Glycyl-L-asparagine, EC 3.4.11.23
   Glycyl-L-asparagine + H2O <-> L-asparagine + Glycine  (cytosol)
   Genes: ECMP02101711_RS21465 or ECMP02101711_RS00990 or ECMP02101711_RS10745 or ECMP02101711_RS18150 or ECMP02101711_RS20065 or ECMP02101711_RS18675 or (WP_000133591.1 or ECMP02101711_RS09975) or (ECMP02101711_RS18675 or ECMP02101711_RS22650)

11. Hydrolysis of Glycyl-L-aspartate, EC 3.4.11.23
   Glycyl-L-aspartate + H2O <-> L-aspartate + Glycine  (cytosol)
   Genes: ECMP02101711_RS21465 or ECMP02101711_RS00990 or ECMP02101711_RS10745 or ECMP02101711_RS18150 or ECMP02101711_RS20065 or ECMP02101711_RS18675 or (ECMP02101711_RS09975 or WP_000133591.1) or (ECMP02101711_RS22650 or ECMP02101711_RS18675)

12. Hydrolysis of Glycyl-L-glutamine, EC 3.4.11.23
   Glycyl-L-glutamine + H2O <-> L-glutamine + Glycine  (cytosol)
   Genes: ECMP02101711_RS21465 or ECMP02101711_RS00990 or ECMP02101711_RS10745 or ECMP02101711_RS18150 or ECMP02101711_RS20065 or ECMP02101711_RS18675 or (ECMP02101711_RS09975 or WP_000133591.1) or (ECMP02101711_RS22650 or ECMP02101711_RS18675)

13. Hydrolysis of Glycyl-L-glutamate, EC 3.4.11.23
   Glycyl-L-glutamate + H2O <-> L-glutamate + Glycine  (cytosol)
   Genes: ECMP02101711_RS21465 or ECMP02101711_RS00990 or ECMP02101711_RS10745 or ECMP02101711_RS18150 or ECMP02101711_RS20065 or ECMP02101711_RS18675 or (WP_000133591.1 or ECMP02101711_RS09975) or (ECMP02101711_RS18675 or ECMP02101711_RS22650)

14. Hydrolysis of Glycylleucine, EC 3.4.11.2
   Glycylleucine + H2O <-> Glycine + L-leucine  (cytosol)
   Genes: ECMP02101711_RS21465 or ECMP02101711_RS00990 or ECMP02101711_RS10745 or ECMP02101711_RS18150 or ECMP02101711_RS20065 or ECMP02101711_RS18675 or (WP_000133591.1 or ECMP02101711_RS09975) or (ECMP02101711_RS22650 or ECMP02101711_RS18675)

15. Hydrolysis of Glycylphenylalanine, EC 3.4.11.2
   Glycylphenylalanine + H2O <-> Glycine + L-phenylalanine  (cytosol)
   Genes: ECMP02101711_RS21465 or ECMP02101711_RS00990 or ECMP02101711_RS10745 or ECMP02101711_RS18150 or ECMP02101711_RS20065 or ECMP02101711_RS18675 or (WP_000133591.1 or ECMP02101711_RS09975) or (ECMP02101711_RS22650 or ECMP02101711_RS18675)

16. Hydrolysis of Prolylglycine, EC 3.4.13.18
   Glycylproline + H2O <-> Glycine + L-proline  (cytosol)
   Genes: ECMP02101711_RS21465 or ECMP02101711_RS00990 or ECMP02101711_RS10745 or ECMP02101711_RS18150 or ECMP02101711_RS20065 or ECMP02101711_RS18675 or (ECMP02101711_RS09975 or WP_000133591.1) or (ECMP02101711_RS18675 or ECMP02101711_RS22650)

17. Hydrolysis of Glycyl-L-tyrosine, EC 3.4.11.23
   Glycyl-L-tyrosine + H2O <-> Glycine + L-tyrosine  (cytosol)
   Genes: ECMP02101711_RS21465 or ECMP02101711_RS00990 or ECMP02101711_RS10745 or ECMP02101711_RS18150 or ECMP02101711_RS20065 or ECMP02101711_RS18675 or (WP_000133591.1 or ECMP02101711_RS09975) or (ECMP02101711_RS18675 or ECMP02101711_RS22650)

18. Gly-Cys aminopeptidase
   Gly-Cys + H2O -> L-cysteine + Glycine  (cytosol)
   Genes: ECMP02101711_RS21465 or ECMP02101711_RS00990 or ECMP02101711_RS10745 or ECMP02101711_RS18150 or ECMP02101711_RS20065 or ECMP02101711_RS18675 or (ECMP02101711_RS09975 or WP_000133591.1) or (ECMP02101711_RS22650 or ECMP02101711_RS18675)